S6_minglc_871_04-11-2021 (andreas-wagner-uzh/community-assembly-2022): Primary bile acid biosynthesis
Organism: an organism or community that the file does not name
4 reactions.
The model file names no subsystems; reactions are grouped by the subsystem or pathway that their identifiers have in BiGG, VMH, KEGG or MetaCyc, so a group may be only a fragment of its pathway.

- H2O + Chenodeoxyglycocholate => Glycine + Chenodeoxycholate in the cytosol. Glycochenodeoxycholate amidohydrolase, no gene assigned.
- H2O + Glycocholate => Glycine + Cholate in the cytosol. Glycocholate amidohydrolase, no gene assigned.
- ATP + CoA + Cholate <=> PPi + AMP + Choloyl-CoA in the cytosol. Cholate:CoA ligase (AMP-forming), no gene assigned.
- H2O + Choloyl-CoA <=> CoA + Cholate in the cytosol. choloyl-CoA hydrolase, no gene assigned.